One subsystem of SRR9274874.asm1 (Gibbons-Lab/2021_microbiome_course_data), a genome-scale metabolic model of an organism or community that the file does not name: 5 reactions and 3 genes.
The model file names no subsystems; reactions are grouped by the subsystem or pathway that their identifiers have in BiGG, VMH, KEGG or MetaCyc, so a group may be only a fragment of its pathway.

1. Nicotinate-mononucleotide adenylyltransferase, EC 6.3.5.1
   ATP + Deamino-NAD+ + L-Glutamine + H2O -> AMP + L-Glutamate + H+ + NAD+ + Diphosphate  (cytosol)
   Genes: k141_28_31

2. Nicotinamide ribonucleotide phosphohydrolase, EC 3.1.3.-, 3.1.3.5
   H2O + NMN -> Phosphate + N Ribosylnicotinamide  (cytosol)
   Genes: k141_589_15

3. Purine nucleoside phosphorylase, EC 2.4.2.1
   Phosphate + N Ribosylnicotinamide <-> H+ + Nicotinamide + Alpha-D-Ribose 1-phosphate  (cytosol)
   Genes: k141_114_15

4. Nucleotide phosphatase, EC 2.4.2.1
   H+ + Nicotinate + Alpha-D-Ribose 1-phosphate -> Nicotinate D-ribonucleoside + Phosphate  (cytosol)
   Genes: k141_114_15

5. 5'-nucleotidase, EC 3.1.3.-, 3.1.3.5
   H2O + Nicotinate D-ribonucleotide -> Nicotinate D-ribonucleoside + Phosphate  (cytosol)
   Genes: k141_589_15

Genes: k141_28_31, k141_589_15, k141_114_15

Subsystem: NAD Metabolism